Ecoli2011-iJO1366 (ankueken/network_reduction_by_balanced_complexes): Cysteine Metabolism
Organism: an organism or community that the file does not name
10 reactions.
The model file names no subsystems; reactions are grouped by the subsystem or pathway that their identifiers have in BiGG, VMH, KEGG or MetaCyc, so a group may be only a fragment of its pathway.

1. Alanyl aminopeptidase (cys-gly) (AMPTASECG), EC 3.4.11.1, 3.4.11.2, 3.4.11.23
   Cys Gly C5H10N2O3S + H2O -> cys-L + Glycine  (cytosol)

2. Cysteine Desulfhydrase (CYSDS), EC 4.4.1.1, 4.4.1.28, 4.4.1.8
   cys-L + H2O -> Hydrogen sulfide + Ammonium + Pyruvate  (cytosol)

3. Cysteine synthase (CYSS), EC 2.5.1.47, 2.5.1.65
   O-Acetyl-L-serine + Hydrogen sulfide -> Acetate + cys-L + H+  (cytosol)

4. Sulfate adenyltransferase (SADT2), EC 2.7.7.4
   ATP C10H12N5O13P3 + GTP C10H12N5O14P3 + H2O + Sulfate -> Adenosine 5'-phosphosulfate + GDP C10H12N5O11P2 + Phosphate + Diphosphate  (cytosol)

5. Adenylyl-sulfate kinase (ADSK), EC 2.7.1.25
   Adenosine 5'-phosphosulfate + ATP C10H12N5O13P3 -> ADP C10H12N5O10P2 + H+ + 3'-Phosphoadenylyl sulfate  (cytosol)

6. Phosphoadenylyl-sulfate reductase (thioredoxin) (PAPSR), EC 1.8.4.8
   3'-Phosphoadenylyl sulfate + Reduced thioredoxin -> 2 H+ + Adenosine 3',5'-bisphosphate + Sulfite + Oxidized thioredoxin  (cytosol)

7. 3',5'-bisphosphate nucleotidase (BPNT), EC 3.1.3.7, 3.1.3.97
   H2O + Adenosine 3',5'-bisphosphate -> AMP C10H12N5O7P + Phosphate  (cytosol)

8. Phosphoadenylyl-sulfate reductase (glutaredoxin) (PAPSR2), EC 1.8.4.8
   Glutaredoxin (reduced) + 3'-Phosphoadenylyl sulfate -> Glutaredoxin (oxidized) + 2 H+ + Adenosine 3',5'-bisphosphate + Sulfite  (cytosol)

9. Serine O-acetyltransferase (SERAT_f), EC 2.3.1.30
   Acetyl-CoA + ser-L -> O-Acetyl-L-serine + CoA  (cytosol)

10. Serine O-acetyltransferase (SERAT_b), EC 2.3.1.30
   O-Acetyl-L-serine + CoA -> Acetyl-CoA + ser-L  (cytosol)